One subsystem of 37734.92 (emmamglass/PATHGENN), a genome-scale metabolic model of Enterococcus casseliflavus: 8 reactions and 7 genes.
The model file names no subsystems; reactions are grouped by the subsystem or pathway that their identifiers have in BiGG, VMH, KEGG or MetaCyc, so a group may be only a fragment of its pathway.
Gene identifiers with a prefix, such as ooe:OEOE_0510, appear to be sequence matches in KEGG and can belong to other species.

1. PYRIDOXINE-4-DEHYDROGENASE-RXN, EC 1.1.1.65
   Pyridoxol + NADP <-> Pyridoxal + NADPH + H+  (cytosol)
   Genes: ooe:OEOE_0510 or bur:Bcep18194_B1236

2. Rxnbwi-11.D, EC 2.7.1.35
   ATP + Pyridoxal <-> Pyridoxal phosphate + ADP + H+  (cytosol)
   Genes: ega:AL523_09480 or ega:AL523_06385

3. 2.7.1.35 (Plastidal), EC 2.7.1.-
   ATP + Pyridoxol <-> Pyridoxine phosphate + ADP + H+  (cytosol)
   Genes: ega:AL523_09480 or ega:AL523_06385

4. 2.7.1.35 (Plastidal)
   PM + ATP <-> Pyridoxamine phosphate + ADP + H+  (cytosol)
   Genes: ega:AL523_09480 or ega:AL523_06385

5. O-Phospho-4-hydroxy-L-threonine:2-oxoglutarate aminotransferase, EC 2.6.1.52
   4-(Phosphonooxy)-threonine + 2-Oxoglutarate <-> 2-Oxo-3-hydroxy-4-phosphobutanoate + L-Glutamate  (cytosol)
   Genes: ecas:ECBG_02540

6. NAD-dependent threonine 4-phosphate dehydrogenase, EC 1.1.1.262
   NAD + 4-(Phosphonooxy)-threonine <-> 2-Amino-3-oxo-4-phosphonooxybutyrate + NADH + H+  (cytosol)
   Genes: rhj:HZY79_12550

7. rxn05116
   H+ + 2-Amino-3-oxo-4-phosphonooxybutyrate -> 3-Amino-2-oxopropyl phosphate + CO2  (cytosol)
   Genes: rhj:HZY79_12550

8. O-Phospho-4-hydroxy-L-threonine phospho-lyase (adding water), EC 4.2.3.1
   H2O + 4-(Phosphonooxy)-threonine -> 4-Hydroxy-L-threonine + Phosphate  (cytosol)
   Genes: ecas:ECBG_00706

Subsystem: Vitamin B6 metabolism